beta-Alanine metabolism in Bifidobacterium longum subsp. infantis
Subsystem of Bifidobacterium longum infantis ATCC 15697 (SysBioengLab/iLR578), a genome-scale metabolic model of Bifidobacterium longum subsp. infantis. It holds 3 reactions and 1 gene.

1. Aminobutyraldehyde Dehydrogenase, EC 1.2.1.-, 1.2.1.19, 1.2.1.3
   4-Aminobutanal + H2O + NAD+ → 4-Aminobutanoate + 2 H+ + NADH  (cytosol)
   Genes: Blon_1961
   KEGG R02549

2. 4-Aminobutyraldehyde:nad[c]+ oxidoreductase, EC 1.2.1.3
   4-Aminobutanal + H2O + NADP+ ⇌ 4-Aminobutanoate + 2 H+ + NADPH  (cytosol)
   Genes: Blon_1961

3. Aspartate 1-Decarboxylase, EC 4.1.1.11, 4.1.1.15
   L-aspartate(1-) + H+ → beta-alanine + CO2  (cytosol)
   KEGG R00489